Path2Models BMID000000142104: Caprolactam degradation
Organism: Nonlabens dokdonensis (strain DSM 17205 / KCTC 12402 / DSW-6)
1 reaction and 2 genes.
The model assigns no subsystems; reactions are grouped by the KEGG pathway of their KEGG reaction, so a group may be only a fragment of its pathway. Arrows are two-way because the pipeline did not curate directions.

1. (S)-3-hydroxyacyl-CoA:NAD+ oxidoreductase, EC 1.1.1.157, 1.1.1.35
   H(+) + NADH(2-) + 3-oxoadipyl-CoA(5-) <=> 3-hydroxyadipyl-CoA + NAD(+)  (intracellular)
   Genes: DDD_2182 or DDD_2587